Synthesis and degradation of ketone bodies in Pseudomonas aeruginosa
Subsystem of Pseudomonas_aeruginosa_S86968_SEED_model (liaochen1988/Source_code_for_Pseudomonas_Metabolomics_Paper), a genome-scale metabolic model of Pseudomonas aeruginosa. It holds 3 reactions and 4 genes.
The model file names no subsystems; reactions are grouped by the subsystem or pathway that their identifiers have in BiGG, VMH, KEGG or MetaCyc, so a group may be only a fragment of its pathway.

1. 3 Hydroxybutanoate NAD oxidoreductase (rxn00992_c0), EC 1.1.1.30
   NAD + (R)-3-Hydroxybutanoate <=> NADH + H+ + Acetoacetate  (cytosol_0)
   Genes: fig|287.6631.peg.3345

2. succinyl CoA acetoacetate CoA transferase (rxn00290_c0), EC 2.8.3.5
   Succinyl-CoA + Acetoacetate <=> Succinate + Acetoacetyl-CoA  (cytosol_0)
   Genes: fig|287.6631.peg.3348 or fig|287.6631.peg.3349

3. S 3 hydroxy 3 methylglutaryl CoA acetoacetate lyase acetyl CoA forming (rxn00991_c0), EC 4.1.3.4
   HMG-CoA <=> Acetyl-CoA + Acetoacetate  (cytosol_0)
   Genes: fig|287.6631.peg.3337